1496.17315.PATRIC.KEGGprot.bhi (csbl/cdifficile_diet_interactions): Valine, leucine and isoleucine biosynthesis
Organism: an organism or community that the file does not name
13 reactions and 8 genes.
The model file names no subsystems; reactions are grouped by the subsystem or pathway that their identifiers have in BiGG, VMH, KEGG or MetaCyc, so a group may be only a fragment of its pathway.
Gene identifiers with a prefix, such as cdc:CD196_0862, appear to be sequence matches in KEGG and can belong to other species.

1. 2-Isopropylmalate Synthase, EC 2.3.3.13, 4.1.3.12
   3-Methyl-2-oxobutanoate + H2O + Acetyl-CoA → 2-Isopropylmalate + CoA + H+  (cytosol)
   Genes: cdc:CD196_0862 or cdy:F3K33_10860

2. Isopropylmalate Isomerase, EC 4.2.1.33
   2-Isopropylmalate ⇌ 2-Isopropylmaleate + H2O  (cytosol)
   Genes: cdf:CD630_09900 or cdf:CD630_09910

3. Isopropylmalate Isomerase, EC 4.2.1.33
   3-Isopropylmalate ⇌ H2O + 2-Isopropylmaleate  (cytosol)
   Genes: cdf:CD630_09900 or cdf:CD630_09910

4. (R)-2-Methylmalate Hydro-Lyase, EC 4.2.1.35
   D-Citramalate ⇌ H2O + Citraconate  (cytosol)
   Genes: cdf:CD630_09900 or cdf:CD630_09910

5. 2-methylmaleate hydratase
   Citraconate + H2O ⇌ D-erythro-3-Methylmalate  (cytosol)
   Genes: cdf:CD630_09900 or cdf:CD630_09910

6. (2R,3S)-3-methylmalate:NAD+ oxidoreductase, EC 1.1.1.85
   NAD + D-erythro-3-Methylmalate → NADH + CO2 + 2-Oxobutyrate  (cytosol)
   Genes: cdf:CD630_09920

7. Acetolactate Synthase, EC 2.2.1.6
   Pyruvate + H+ + 2-Oxobutyrate ⇌ CO2 + 2-Aceto-2-hydroxybutanoate  (cytosol)
   Genes: cdf:CD630_15660

8. (S)-2-Aceto-2-hydroxybutanoate:NADP+ oxidoreductase (isomerizing), EC 1.1.1.86, 5.4.99.3
   2-Aceto-2-hydroxybutanoate ⇌ (R)-3-Hydroxy-3-methyl-2-oxopentanoate  (cytosol)
   Genes: cdc:CD196_1436

9. (R)-2,3-Dihydroxy-3-methylpentanoate:NADP+ oxidoreductase, EC 1.1.1.86
   2,3-Dihydroxy-3-methylvalerate + NADP ⇌ NADPH + H+ + (R)-3-Hydroxy-3-methyl-2-oxopentanoate  (cytosol)
   Genes: cdc:CD196_1436

10. (S)-2-Acetolactate methylmutase, EC 1.1.1.86, 5.4.99.3
   (2S)-2-hydroxy-2-methyl-3-oxobutanoate ⇌ 2-Oxo-3-hydroxyisovalerate  (cytosol)
   Genes: cdc:CD196_1436

11. (R)-2,3-Dihydroxy-3-methylbutanoate:NADP+ oxidoreductase, EC 1.1.1.86
   NADP + 2,3-Dihydroxy-isovalerate ⇌ NADPH + H+ + 2-Oxo-3-hydroxyisovalerate  (cytosol)
   Genes: cdc:CD196_1436

12. Dihydroxy-Acid Dehydratase, EC 4.2.1.9
   2,3-Dihydroxy-3-methylvalerate → 3MOP + H2O  (cytosol)
   Genes: cdc:CD196_1884

13. (2R,3S)-3-isopropylmalate:NAD+ oxidoreductase, EC 1.1.1.85
   NAD + 3-Isopropylmalate ⇌ 2-isopropyl-3-oxosuccinate + NADH + H+  (cytosol)
   Genes: cdf:CD630_09920